KBase model GCF_000376585.1: Exchange and demand reactions
Organism: Wolbachia endosymbiont of Drosophila simulans wNo
24 reactions.

Boundary reactions, extracellular space, leaves the system: CO2; L-Alanine; Glycerol-3-phosphate; BIOT; L-Glutamate; L-Proline.

Boundary reactions, extracellular space, both ways: Co2+; Mg; Zn2+; Mn2+; Cl-; fe3; D-Glucose; NH3; Na+; Phosphate; Ca2+; K+; O2; H+; H2O; Sulfate; Cu2+.

Boundary reactions, cytosol, leaves the system: Biomass.